Synthesis and degradation of ketone bodies in an organism or community that the file does not name
Subsystem of TEST_PS_utrecht_gapfilled_RCH2-galactose (NJPBioInfoProjects/bf768_final_project_psimiae_database), a genome-scale metabolic model of an organism or community that the file does not name. It holds 3 reactions.
The model file names no subsystems; reactions are grouped by the subsystem or pathway that their identifiers have in BiGG, VMH, KEGG or MetaCyc, so a group may be only a fragment of its pathway.

reaction | equation | compartment | EC | gene rule | PMID
rxn00290_c0: succinyl-CoA:acetoacetate CoA-transferase | Succinate + Acetoacetyl-CoA -> Succinyl-CoA + Acetoacetate | cytosol | 2.8.3.5 | - | -
rxn00991_c0: (S)-3-hydroxy-3-methylglutaryl-CoA acetoacetate-lyase (acetyl-CoA-forming) | Acetoacetate + Acetyl-CoA -> HMG-CoA | cytosol | 4.1.3.4 | - | -
rxn01454_c0: acetyl-CoA:acetoacetyl-CoA C-acetyltransferase (thioester-hydrolysing, carboxymethyl-forming) | Acetoacetyl-CoA + H2O + Acetyl-CoA -> CoA + HMG-CoA + H+ | cytosol | 4.1.3.5, 2.3.3.10 | - | -